One subsystem of B. uniformis ATCC 8492 (complicatedZ/CGP), a genome-scale metabolic model of an organism or community that the file does not name: 8 reactions and 7 genes.
The model file names no subsystems; reactions are grouped by the subsystem or pathway that their identifiers have in BiGG, VMH, KEGG or MetaCyc, so a group may be only a fragment of its pathway.

reaction | equation | compartment | EC | gene rule | PMID
1-Deoxy-D-xylulose-5-phosphate isomeroreductase | NADP + 2-C-methyl-D-erythritol4-phosphate ⇌ NADPH + H+ + 1-deoxy-D-xylulose5-phosphate | cytosol | 1.1.1.267 | FBBAKNMD_02172 | -
1-hydroxy-2-methyl-2-(E)-butenyl 4-diphosphate reductase (dmpp) | NADH + H+ + 1-Hydroxy-2-methyl-2-butenyl 4-diphosphate → H2O + NAD + DMAPP | cytosol | 1.17.1.2 | FBBAKNMD_02236 | -
Isopentenyl-diphosphate delta3-delta2-isomerase | Isopentenyldiphosphate ⇌ DMAPP | cytosol | 5.3.3.2 | FBBAKNMD_01056 | -
CTP: 2-C-Methyl-D-erythritol 4-phosphate cytidylyltransferase | CTP + 2-C-methyl-D-erythritol4-phosphate → PPi + 4--cytidine5-diphospho-2-C-methyl-D-erythritol | cytosol | 2.7.7.60 | FBBAKNMD_01014 | -
ATP:4-(Cytidine 5'-diphospho)-2-C-methyl-D-erythritol 2-phosphotransferase | ATP + 4--cytidine5-diphospho-2-C-methyl-D-erythritol → ADP + H+ + 2-phospho-4--cytidine5-diphospho-2-C-methyl-D-erythritol | cytosol | 2.7.1.148 | FBBAKNMD_02074 | -
2-Phospho-4-(cytidine 5'-diphospho)-2-C-methyl-D-erythritol CMP-lyase (cyclizing) | 2-phospho-4--cytidine5-diphospho-2-C-methyl-D-erythritol ⇌ CMP + 2-C-methyl-D-erythritol2-4-cyclodiphosphate | cytosol | 4.6.1.12 | FBBAKNMD_00867 | -
isopentenyl-diphosphate:NAD(P)+ oxidoreductase | NADPH + H+ + 1-Hydroxy-2-methyl-2-butenyl 4-diphosphate → H2O + NADP + Isopentenyldiphosphate | cytosol | 1.17.1.2 | FBBAKNMD_02236 | -
trans,trans-Farnesyl-diphosphate:isopentenyl-diphosphate farnesyltranstransferase | Isopentenyldiphosphate + Farnesyldiphosphate → PPi + H+ + Geranylgeranyl diphosphate | cytosol | 2.5.1.29 | FBBAKNMD_02233 | -

Genes: FBBAKNMD_02233, FBBAKNMD_02172, FBBAKNMD_01056, FBBAKNMD_00867, FBBAKNMD_02074, FBBAKNMD_02236, FBBAKNMD_01014

Subsystem: Terpenoid backbone biosynthesis